AGORA 1.03 Prevotella corporis DSM 18810: Urea cycle
Organism: Prevotella corporis DSM 18810
3 reactions and 2 genes.

- L-Glutamate 5-semialdehyde → 1-Pyrroline-5-carboxylate + H2O + H+ in the cytosol. L-Glutamate 5-Semialdehyde Dehydratase (Spontaneous), encoded by unknown gene.
- H+ + Ornithine → CO2 + Putrescine in the cytosol. Ornithine Decarboxylase (EC 4.1.1.17), encoded by g.207237.CDS.1731.
- 2-oxoglutaramate + H2O → 2-Oxoglutarate + Ammonium in the cytosol. 2-Oxoglutaramate Amidohydrolase (EC 3.5.1.111, 3.5.1.3), encoded by g.207237.CDS.1279.

Genes: g.207237.CDS.1731, g.207237.CDS.1279